AGORA2 Salmonella enterica subsp enterica serovar Agona str 38 O 03: Urea cycle
Organism: Salmonella enterica subsp enterica serovar Agona str 38 O 03
8 reactions and 20 genes.

1. N-acetylglutamate synthase (ACGS), EC 2.3.1.1
   Acetyl-CoA + L-glutamate → N-acetyl-L-glutamate(2-) + CoA + H+  (cytosol)
   Genes: 1265621.3.520_1.peg
   MetaNetX MNXR30582

2. Acetylornithine deacetylase, reversible (ACODAr), EC 3.5.1.14, 3.5.1.16
   N(2)-acetyl-L-ornithine + H2O ⇌ Acetate + Ornithine  (cytosol)
   Genes: 1265621.3.151.peg or 1265621.3.3028.peg or 1265621.3.4225_10.peg
   MetaNetX MNXR30607

3. Glycine Amidinotransferase, Cytosolic (GLYAMDTRc), EC 2.1.4.1
   L-arginine + Glycine ⇌ guanidinoacetic acid + Ornithine  (cytosol)
   Genes: WP_000130175.1 or SA38_RS25400 or SA38_RS22920 or SA38_RS23540
   MetaNetX MNXR100312

4. ornithine carbamoyltransferase (OCBT), EC 2.1.3.3
   Carbamoyl phosphate + Ornithine ⇌ L-citrulline + H+ + phosphate  (cytosol)
   Genes: 1265621.3.3088_21.peg or 1265621.3.3094_21.peg
   MetaNetX MNXR51003

5. Ornithine Decarboxylase (ORNDC), EC 4.1.1.17
   H+ + Ornithine → CO2 + Putrescine  (cytosol)
   Genes: (WP_000839737.1 or SA38_RS10025 or WP_001292402.1 or SA38_RS18755) or (SA38_RS08130 or WP_000132306.1 or WP_000056587.1 or SA38_RS09540)
   Rhea 22967; KEGG R00670; MetaNetX MNXR102209

6. Spermidine Synthase (SPMS), EC 2.5.1.16
   S-Adenosylmethioninamine + Putrescine → 5-Methylthioadenosine + H+ + Spermidine  (cytosol)
   Genes: SA38_RS20165
   KEGG R01920; MetaNetX MNXR95860

7. N-acetyl-g-glutamyl-phosphate reductase (AGPR), EC 1.2.1.38
   2-acetamido-5-oxopentanoate + NADP+ + phosphate ⇌ N-acetyl-L-gamma-glutamyl phosphate(3-) + H+ + NADPH  (cytosol)
   Genes: 1265621.3.3521.peg
   MetaNetX MNXR571

8. L-Glutamate 5-Semialdehyde Dehydratase (Spontaneous) (G5SADs)
   L-Glutamate 5-semialdehyde → 1-Pyrroline-5-carboxylate + H2O + H+  (cytosol)
   Rhea 28237; KEGG R03314; MetaNetX MNXR99897

Genes: 1265621.3.520_1.peg, 1265621.3.151.peg, 1265621.3.3028.peg, 1265621.3.4225_10.peg, 1265621.3.3521.peg, WP_000130175.1, SA38_RS25400, SA38_RS22920, SA38_RS23540, 1265621.3.3088_21.peg, 1265621.3.3094_21.peg, WP_000839737.1, SA38_RS10025, WP_001292402.1, SA38_RS18755, SA38_RS08130, WP_000132306.1, WP_000056587.1, SA38_RS09540, SA38_RS20165